Vitamin A metabolism in Staphylococcus epidermidis NIH05003
Subsystem of AGORA2 Staphylococcus epidermidis NIH05003, a genome-scale metabolic model of Staphylococcus epidermidis NIH05003, version 2.01. It holds 4 reactions and 10 genes.

- NAD+ + All-trans-Retinol ⇌ H+ + NADH + All-trans-Retinal in the cytosol. Retinol Dehydrogenase (All-Trans) (EC 1.1.1.1, 1.1.1.105), encoded by HMPREF1388_RS04490 or WP_002484496.1 or WP_001829310.1 or WP_002500600.1 or HMPREF1388_RS10815 or WP_000857159.1 or HMPREF1388_RS10200. Rhea 21287; KEGG R02124; MetaNetX MNXR103439.
- All-trans-Retinol ⇌ 11-cis-retinol in the cytosol. Retinol Isomerase (11-Cis) (EC 5.2.1.7), encoded by tpiA. MetaNetX MNXR104002.
- Palmitoyl-CoA (n-C16:0CoA) + 11-cis-retinol ⇌ 11-Cis-Retinyl-Palmitate + CoA in the cytosol. Long-Chain-Alcohol O-Fatty-Acyltransferase (EC 2.3.1.75, 2.3.1.76, 2.3.1.135), encoded by pta or HMPREF1388_RS10915. KEGG R08381.
- Acyl coenzyme A + All-trans-Retinol ⇌ Retinyl Ester + CoA + H+ in the cytosol. Acyl-CoA:retinol O-acyltransferase, encoded by pta or HMPREF1388_RS10915.